EMBL GEMs Acinetobacter guillouiae NIPH 991: Folate biosynthesis
Organism: Acinetobacter guillouiae NIPH 991
3 reactions and 2 genes.
The model file names no subsystems; reactions are grouped by the subsystem or pathway that their identifiers have in BiGG, VMH, KEGG or MetaCyc, so a group may be only a fragment of its pathway.

reaction | equation | compartment | EC | gene rule | PMID
DHNPA_1: Dihydroneopterin aldolase | Dihydroneopterin -> Glycolaldehyde + 2 Amino 4 hydroxy 6 hydroxymethyl 7 8 dihydropteridine | cytosol | - | - | -
DHPS: Dihydropteroate synthase | 4-Aminobenzoate + 2 Amino 4 hydroxy 6 hydroxymethyl 7 8 dihydropteridine -> Dihydropteroate + H2O | cytosol | - | WP_004823224.1 | -
PABB | Chorismate + Ammonium -> 4-amino-4-deoxychorismate + H2O | cytosol | 2.6.1.85 | WP_004817639.1 | -

Genes: WP_004823224.1, WP_004817639.1